Pathway: Nucleotide excision repair - Enterobacteriaceae bacterium bta3-1
KEGG pathway ebb03420
Organism: Enterobacteriaceae bacterium bta3-1 (Prokaryotes > Bacteria > Enterobacteria > unclassified Enterobacteriaceae)
Projected from a reference pathway through KEGG orthologs, so not all of it need apply to this organism.
Only part of this genome's gene assignments is listed here.
Class: Genetic Information Processing > Replication and repair

## Genes
* ligB (F652_3450): DNA ligase, LigB [K01972; EC 6.5.1.2]
* F652_492: DNA ligase [K01972; EC 6.5.1.2]
* F652_3355: DNA polymerase I [K02335; EC 2.7.7.7]
* uvrD (F652_3576): ATP-dependent DNA helicase UvrD\/PcrA [K03657; EC 5.6.2.4]
* F652_2978: Excinuclease ABC subunit A [K03701]
* F652_437: Excinuclease ABC subunit B [K03702]
* F652_793: Excinuclease ABC subunit C [K03703]
* F652_1066: Transcription-repair coupling factor [K03723; EC 5.6.2.4]
